glutaminyl-tRNAgln biosynthesis via transamidation in an organism or community that the file does not name
Subsystem of bin_066 (David-Lee86/min-com-choc), a genome-scale metabolic model of an organism or community that the file does not name. It holds 4 reactions and 1 gene.

1. L-Glutamine amidohydrolase (GLUTAMIN-RXN)
   L-glutamine + H2O => L-glutamate + ammonia + H+  (cytosol)

2. RXN-9386
   a tRNAGln + L-glutamate + ATP => an L-glutamyl-[tRNAGln] + AMP + diphosphate  (cytosol)
   Genes: bin_066_contig11_57390_58877_+

3. RXN-20082
   ATP + an L-glutamyl-[tRNAGln] => a 5-phosphooxy-L-glutamyl-[tRNAGln] + ADP  (cytosol)

4. RXN-20083
   a 5-phosphooxy-L-glutamyl-[tRNAGln] + ammonia => an L-glutaminyl-[tRNAGln] + phosphate  (cytosol)